Nucleotide metabolism - Emergencia sp. JLR.KK010
KEGG pathway emj01232
Organism: Emergencia sp. JLR.KK010 (Prokaryotes > Bacteria > Clostridia > Emergencia)
Projected from a reference pathway through KEGG orthologs, so not all of it need apply to this organism.
Only part of this genome's gene assignments is listed here.
Class: Pathway map

Adenine ribonucleotide degradation, AMP => Urate (module M00958, partly present)
1) AMP => IMP. Reaction R00181.
2) IMP => Inosine. IMP + H2O <=> Inosine + Orthophosphate (R01126, EC 3.1.3.5). Catalysed by 5'/3'-nucleotidase: surE (V1225_03950); 5'-nucleotidase / UDP-sugar diphosphatase: V1225_00255.
3) From the substrate of step 1: AMP => Adenosine. AMP + H2O <=> Adenosine + Orthophosphate (R00183, EC 3.1.3.5). Catalysed by 5'/3'-nucleotidase: surE; 5'-nucleotidase / UDP-sugar diphosphatase: V1225_00255.
4) Adenosine => Inosine. Adenosine + H2O <=> Inosine + Ammonia (R01560, EC 3.5.4.4). Catalysed by purine-nucleoside/S-methyl-5'-thioadenosine phosphorylase / adenosine deaminase: pgeF (V1225_00640).
5) Inosine <=> Hypoxanthine. Inosine + Orthophosphate <=> Hypoxanthine + alpha-D-Ribose 1-phosphate (R01863, EC 2.4.2.1). Catalysed by purine-nucleoside phosphorylase: deoD (V1225_03045), deoD (V1225_11855); purine-nucleoside/S-methyl-5'-thioadenosine phosphorylase / adenosine deaminase: pgeF.
6) Hypoxanthine => Xanthine. Hypoxanthine + NAD+ + H2O <=> Xanthine + NADH + H+ (R01768, EC 1.17.1.4). Catalysed by xanthine dehydrogenase molybdenum-binding subunit: V1225_12255.
7) Xanthine => Urate. Xanthine + NAD+ + H2O <=> Urate + NADH + H+ (R02103, EC 1.17.1.4). Catalysed by xanthine dehydrogenase molybdenum-binding subunit: V1225_12255.

Guanine ribonucleotide biosynthesis, IMP => GDP,GTP (module M00050, partly present)
1) IMP => Xanthosine 5'-phosphate. Reaction R01130.
2) Xanthosine 5'-phosphate => GMP. ATP + Xanthosine 5'-phosphate + Ammonia <=> AMP + Diphosphate + GMP (R01230, EC 6.3.5.2). Catalysed by GMP synthase (glutamine-hydrolysing): guaA (V1225_07955), guaA (V1225_13855). Alternatively: ATP + Xanthosine 5'-phosphate + L-Glutamine + H2O <=> AMP + Diphosphate + GMP + L-Glutamate (R01231, EC 6.3.5.2). Catalysed by GMP synthase (glutamine-hydrolysing): guaA.
3) GMP <=> GDP. ATP + GMP <=> ADP + GDP (R00332, EC 2.7.4.8). Catalysed by guanylate kinase: gmk (V1225_07770).
4) GDP <=> GTP. Reaction R00330.

Pyrimidine deoxyribonucleotide biosynthesis, UDP => dTTP (module M00938, partly present)
1) UDP <=> dUDP. Reaction R02018.
2) dUDP <=> dUTP. Reaction R02331.
3) dUTP => dUMP. dUTP + H2O <=> dUMP + Diphosphate (R02100, EC 3.6.1.23). Catalysed by dUTP diphosphatase: dut (V1225_10065).
4) dUMP => dTMP. dUMP + 5,10-Methylenetetrahydrofolate <=> Dihydrofolate + dTMP (R02101, EC 2.1.1.45). Catalysed by thymidylate synthase: thyA (V1225_01005).
5) dTMP => dTDP. ATP + dTMP <=> ADP + dTDP (R02094, EC 2.7.4.9). Catalysed by dTMP kinase: tmk (V1225_00845).
6) dTDP <=> dTTP. Reaction R02093.

Guanine ribonucleotide degradation, GMP => Urate (module M00959, partly present)
1) GMP => Guanosine. GMP + H2O <=> Guanosine + Orthophosphate (R01227, EC 3.1.3.5). Catalysed by 5'/3'-nucleotidase: surE; 5'-nucleotidase / UDP-sugar diphosphatase: V1225_00255.
2) Guanosine <=> Guanine. Guanosine + Orthophosphate <=> Guanine + alpha-D-Ribose 1-phosphate (R02147, EC 2.4.2.1). Catalysed by purine-nucleoside phosphorylase: deoD; purine-nucleoside/S-methyl-5'-thioadenosine phosphorylase / adenosine deaminase: pgeF.
3) Guanine => Xanthine. Reaction R01676.
4) Xanthine => Urate. Reaction R02103 (V1225_12255), as in step 7 of module M00958.

Further reactions
* N6-(1,2-Dicarboxyethyl)-AMP => AMP. N6-(1,2-Dicarboxyethyl)-AMP <=> Fumarate + AMP (R01083, EC 4.3.2.2). Catalysed by adenylosuccinate lyase: purB (V1225_01875).
* UMP <=> UDP. ATP + UMP <=> ADP + UDP (R00158, EC 2.7.4.22). Catalysed by uridylate kinase: pyrH (V1225_08600).
* Hypoxanthine => IMP. IMP + Diphosphate <=> Hypoxanthine + 5-Phospho-alpha-D-ribose 1-diphosphate (R01132, EC 2.4.2.8). Catalysed by hypoxanthine phosphoribosyltransferase: hpt (V1225_11550).
* dGMP => Deoxyguanosine. dGMP + H2O <=> Deoxyguanosine + Orthophosphate (R01968, EC 3.1.3.5). Catalysed by 5'/3'-nucleotidase: surE; 5'-nucleotidase / UDP-sugar diphosphatase: V1225_00255.
* Deoxyguanosine <=> Guanine. Deoxyguanosine + Orthophosphate <=> Guanine + 2-Deoxy-D-ribose 1-phosphate (R01969, EC 2.4.2.1). Catalysed by purine-nucleoside phosphorylase: deoD.
* Guanine => GMP. GMP + Diphosphate <=> Guanine + 5-Phospho-alpha-D-ribose 1-diphosphate (R01229, EC 2.4.2.8). Catalysed by hypoxanthine phosphoribosyltransferase: hpt.
* dGMP <=> dGDP. ATP + dGMP <=> ADP + dGDP (R02090, EC 2.7.4.8). Catalysed by guanylate kinase: gmk.
* Uracil => UMP. UMP + Diphosphate <=> Uracil + 5-Phospho-alpha-D-ribose 1-diphosphate (R00966, EC 2.4.2.9). Catalysed by uracil phosphoribosyltransferase: upp (V1225_03370).
* UMP => Uridine. UMP + H2O <=> Uridine + Orthophosphate (R00963, EC 3.1.3.5). Catalysed by 5'/3'-nucleotidase: surE; 5'-nucleotidase / UDP-sugar diphosphatase: V1225_00255.
* CMP => Cytidine. CMP + H2O <=> Cytidine + Orthophosphate (R00511, EC 3.1.3.5). Catalysed by 5'/3'-nucleotidase: surE; 5'-nucleotidase / UDP-sugar diphosphatase: V1225_00255.
* CMP <=> CDP. ATP + CMP <=> ADP + CDP (R00512, EC 2.7.4.25). Catalysed by CMP/dCMP kinase: cmk (V1225_07430).
* Cytidine => Uridine. Cytidine + H2O <=> Uridine + Ammonia (R01878, EC 3.5.4.5). Catalysed by cytidine deaminase: cdd (V1225_12130).
* dUMP => dUDP. ATP + dUMP <=> ADP + dUDP (R02098, EC 2.7.4.9). Catalysed by dTMP kinase: tmk.
* dUMP => Deoxyuridine. dUMP + H2O <=> Deoxyuridine + Orthophosphate (R02102, EC 3.1.3.5). Catalysed by 5'/3'-nucleotidase: surE; 5'-nucleotidase / UDP-sugar diphosphatase: V1225_00255.
* Deoxyuridine => dUMP. ATP + Deoxyuridine <=> ADP + dUMP (R02099, EC 2.7.1.21). Catalysed by thymidine kinase: V1225_10850.
* dCMP => Deoxycytidine. dCMP + H2O <=> Deoxycytidine + Orthophosphate (R01664, EC 3.1.3.5). Catalysed by 5'/3'-nucleotidase: surE; 5'-nucleotidase / UDP-sugar diphosphatase: V1225_00255.
* dCMP <=> dCDP. ATP + dCMP <=> ADP + dCDP (R01665, EC 2.7.4.25). Catalysed by CMP/dCMP kinase: cmk.
* Deoxycytidine => Deoxyuridine. Deoxycytidine + H2O <=> Deoxyuridine + Ammonia (R02485, EC 3.5.4.5). Catalysed by cytidine deaminase: cdd.
* dTMP => Thymidine. dTMP + H2O <=> Thymidine + Orthophosphate (R01569, EC 3.1.3.5). Catalysed by 5'/3'-nucleotidase: surE; 5'-nucleotidase / UDP-sugar diphosphatase: V1225_00255.
* Thymidine => dTMP. ATP + Thymidine <=> ADP + dTMP (R01567, EC 2.7.1.21). Catalysed by thymidine kinase: V1225_10850.
* dTTP => dTMP. dTTP + H2O <=> dTMP + Diphosphate (R11323, EC 3.6.1.9). Catalysed by nucleoside triphosphate diphosphatase: mazG (V1225_08140).
* Adenosine <=> Adenine. Adenosine + Orthophosphate <=> Adenine + alpha-D-Ribose 1-phosphate (R01561, EC 2.4.2.1). Catalysed by purine-nucleoside phosphorylase: deoD; purine-nucleoside/S-methyl-5'-thioadenosine phosphorylase / adenosine deaminase: pgeF.
* Xanthine => Xanthosine 5'-phosphate. Xanthosine 5'-phosphate + Diphosphate <=> Xanthine + 5-Phospho-alpha-D-ribose 1-diphosphate (R02142, EC 2.4.2.8). Catalysed by hypoxanthine phosphoribosyltransferase: hpt.
* Xanthosine 5'-phosphate => Xanthosine. Xanthosine 5'-phosphate + H2O <=> Xanthosine + Orthophosphate (R02719, EC 3.1.3.5). Catalysed by 5'/3'-nucleotidase: surE; 5'-nucleotidase / UDP-sugar diphosphatase: V1225_00255.
* Xanthosine <=> Xanthine. Xanthosine + Orthophosphate <=> Xanthine + alpha-D-Ribose 1-phosphate (R02297, EC 2.4.2.1). Catalysed by purine-nucleoside phosphorylase: deoD.
* ATP => AMP. ATP + H2O <=> AMP + Diphosphate (R00087, EC 3.6.1.9). Catalysed by nucleoside triphosphate diphosphatase: mazG.
* GTP => GMP. GTP + H2O <=> GMP + Diphosphate (R00426, EC 3.6.1.9). Catalysed by nucleoside triphosphate diphosphatase: mazG.
* UTP => UMP. UTP + H2O <=> UMP + Diphosphate (R00662, EC 3.6.1.9). Catalysed by nucleoside triphosphate diphosphatase: mazG.
* CTP => CMP. CTP + H2O <=> CMP + Diphosphate (R00515, EC 3.6.1.9). Catalysed by nucleoside triphosphate diphosphatase: mazG.
* 2'-Deoxyinosine 5'-phosphate => Deoxyinosine. 2'-Deoxyinosine 5'-phosphate + H2O <=> Deoxyinosine + Orthophosphate (R12958, EC 3.1.3.5). Catalysed by 5'/3'-nucleotidase: surE; 5'-nucleotidase / UDP-sugar diphosphatase: V1225_00255.
* Deoxyinosine <=> Hypoxanthine. Deoxyinosine + Orthophosphate <=> Hypoxanthine + 2-Deoxy-D-ribose 1-phosphate (R02748, EC 2.4.2.1). Catalysed by purine-nucleoside phosphorylase: deoD.
* dAMP => Deoxyadenosine. dAMP + H2O <=> Deoxyadenosine + Orthophosphate (R02088, EC 3.1.3.5). Catalysed by 5'/3'-nucleotidase: surE; 5'-nucleotidase / UDP-sugar diphosphatase: V1225_00255.
* Deoxyadenosine <=> Adenine. Deoxyadenosine + Orthophosphate <=> Adenine + 2-Deoxy-D-ribose 1-phosphate (R02557, EC 2.4.2.1). Catalysed by purine-nucleoside phosphorylase: deoD.
